filtered-Reactions.tbl (DriesClose/Validation-PaRMMoSaHN): melibiose degradation
Organism: an organism or community that the file does not name
24 reactions and 2 genes.

1. Galactosylglycerol galactohydrolase (rxn00819_c0), EC 3.2.1.22
   H2O + Galactosylglycerol => Glycerol + Galactose  (cytosol)
   Genes: OCPOBL_20190 or OCPOBL_20240

2. 3-O-alpha-D-Galactosyl-1D-myo-inositol galactohydrolase (rxn00890_c0), EC 3.2.1.22
   H2O + Galactinol => Galactose + L-Inositol  (cytosol)
   Genes: OCPOBL_20190 or OCPOBL_20240

3. Epimelibiose galactohydrolase (rxn00977_c0), EC 3.2.1.22
   H2O + Epimelibiose => Galactose + D-Mannose  (cytosol)
   Genes: OCPOBL_20190 or OCPOBL_20240

4. Melibiitol galactohydrolase (rxn02093_c0), EC 3.2.1.22
   H2O + Melibiitol => Sorbitol + Galactose  (cytosol)
   Genes: OCPOBL_20190 or OCPOBL_20240

5. a-galactosidase (stachyose) (rxn02596_c0), EC 3.2.1.22
   H2O + Stachyose => Melitose + Galactose  (cytosol)
   Genes: OCPOBL_20190 or OCPOBL_20240

6. Raffinose galactohydrolase (rxn00818_c0), EC 3.2.1.22
   H2O + Melitose => Sucrose + Galactose  (cytosol)
   Genes: OCPOBL_20190 or OCPOBL_20240

7. Raffinose galactohydrolase (rxn15140_c0), EC 3.2.1.22
   H2O + Melitose => Sucrose + beta D-Galactose  (cytosol)
   Genes: OCPOBL_20190 or OCPOBL_20240

8. alpha-galactosidase, putative / melibiase, putative / alpha-D-galactoside galactohydrolase, putative (rxn02822_c0), EC 3.2.1.22
   H2O + Digalactosylceramide <=> Galactose + Cerebroside  (cytosol)
   Genes: OCPOBL_20190 or OCPOBL_20240

9. alpha-galactosidase, putative / melibiase, putative / alpha-D-galactoside galactohydrolase, putative (rxn06701_c0), EC 3.2.1.22
   H2O + DGDG <=> Galactose + MGDG  (cytosol)
   Genes: OCPOBL_20190 or OCPOBL_20240

10. rxn03838 (rxn03838_c0), EC 3.2.1.22
   H2O + Manninotriose => Galactose + Melibiose  (cytosol)
   Genes: OCPOBL_20190 or OCPOBL_20240

11. melibiose galactohydrolase (rxn00817_c0), EC 3.2.1.22
   H2O + Melibiose => D-Glucose + Galactose  (cytosol)
   Genes: OCPOBL_20190 or OCPOBL_20240

12. alpha-D-galactosidase (rxn15138_c0), EC 3.2.1.22
   H2O + Melibiose => beta-D-Glucose + alpha-D-Galactose  (cytosol)
   Genes: OCPOBL_20190 or OCPOBL_20240

13. melibiose galactohydrolase (rxn15139_c0), EC 3.2.1.22
   H2O + Melibiose => ALPHA-D-GLUCOSE + alpha-D-Galactose  (cytosol)
   Genes: OCPOBL_20190 or OCPOBL_20240

14. Digalactosylceramide galactohydrolase (rxn11587_c0), EC 3.2.1.22
   H2O + Digalactosylceramide => Galactose + Cerebroside  (cytosol)
   Genes: OCPOBL_20190 or OCPOBL_20240

15. Digalactosyl-diacylglycerol galactohydrolase (rxn11609_c0), EC 3.2.1.22
   H2O + DGDG => Galactose + MGDG  (cytosol)
   Genes: OCPOBL_20190 or OCPOBL_20240

16. Galactosylglycerol galactohydrolase (rxn15142_c0), EC 3.2.1.22
   H2O + Galactosylglycerol => Glycerol + beta D-Galactose  (cytosol)
   Genes: OCPOBL_20190 or OCPOBL_20240

17. 1-alpha-D-Galactosyl-myo-inositol galactohydrolase (rxn15152_c0), EC 3.2.1.22
   H2O + Galactinol => L-Inositol + beta D-Galactose  (cytosol)
   Genes: OCPOBL_20190 or OCPOBL_20240

18. Epimelibiose galactohydrolase (rxn15179_c0), EC 3.2.1.22
   H2O + Epimelibiose => alpha-D-Galactose + ALPHA-D-MANNOSE  (cytosol)
   Genes: OCPOBL_20190 or OCPOBL_20240

19. Melibiitol galactohydrolase (rxn15379_c0), EC 3.2.1.22
   H2O + Melibiitol => Sorbitol + beta D-Galactose  (cytosol)
   Genes: OCPOBL_20190 or OCPOBL_20240

20. R03634 (rxn15417_c0), EC 3.2.1.22
   H2O + Stachyose => Melitose + beta D-Galactose  (cytosol)
   Genes: OCPOBL_20190 or OCPOBL_20240

21. Digalactosylceramide galactohydrolase (rxn15444_c0), EC 3.2.1.22
   H2O + Digalactosylceramide => beta D-Galactose + Cerebroside  (cytosol)
   Genes: OCPOBL_20190 or OCPOBL_20240

22. Digalactosylceramide galactohydrolase (rxn15445_c0), EC 3.2.1.22
   H2O + Digalactosylceramide => Cerebroside + alpha-D-Galactose  (cytosol)
   Genes: OCPOBL_20190 or OCPOBL_20240

23. Digalactosyl-diacylglycerol galactohydrolase (rxn15468_c0), EC 3.2.1.22
   H2O + 2,3-Di-O-acyl-1-O-(6-O-alpha-D-galactosyl-beta-D-galactosyl)-D- glycerol => beta D-Galactose + MGDG  (cytosol)
   Genes: OCPOBL_20190 or OCPOBL_20240

24. Digalactosyl-diacylglycerol galactohydrolase (rxn15469_c0), EC 3.2.1.22
   H2O + 2,3-Di-O-acyl-1-O-(6-O-alpha-D-galactosyl-beta-D-galactosyl)-D- glycerol => MGDG + alpha-D-Galactose  (cytosol)
   Genes: OCPOBL_20190 or OCPOBL_20240